One subsystem of 1496.3137.PATRIC.KEGGprot.bhi (csbl/cdifficile_diet_interactions), a genome-scale metabolic model of an organism or community that the file does not name: 6 reactions and 3 genes.
The model file names no subsystems; reactions are grouped by the subsystem or pathway that their identifiers have in BiGG, VMH, KEGG or MetaCyc, so a group may be only a fragment of its pathway.
The model names genes by KEGG entries, such as psyt:DSAG12_01122. These are probably homologs, not this organism's own genes.

1. Isovaleryl-Coa Dehydrogenase, EC 1.3.8.4, 1.3.99.10, 1.3.99.3
   Isovaleryl-CoA + FAD ⇌ Dimethylacryloyl-CoA + FADH2  (cytosol)
   Genes: psyt:DSAG12_01122

2. (S)-Methylmalonate semialdehyde:NAD+ oxidoreductase, EC 1.2.1.3
   3-Oxo-2-methylpropanoate + H2O + NAD ⇌ Methylmalonate + NADH + 2 H+  (cytosol)
   Genes: cdc:CD196_2070

3. 3-methyl-2-oxobutanoate dehydrogenase, 4-Methyl-2-oxopentanoate transforming, EC 1.2.4.4
   4MOP + TPP + H+ ⇌ 3-Methyl-1-hydroxybutyl-TPP + CO2  (cytosol)
   Genes: vbs:EGM51_15505

4. 3-methyl-2-oxobutanoate dehydrogenase, 3-Methyl-2-oxopentanoate transforming, EC 1.2.4.4
   3MOP + TPP + H+ ⇌ 2-Methyl-1-hydroxybutyl-TPP + CO2  (cytosol)
   Genes: vbs:EGM51_15505

5. 3-methyl-2-oxobutanoate dehydrogenase, 2-Methyl-1-hydroxypropyl-ThPP transforming, EC 1.2.4.4
   2-Methyl-1-hydroxypropyl-TPP + Lipoamide ⇌ TPP + S-(2-Methylpropionyl)-dihydrolipoamide  (cytosol)
   Genes: vbs:EGM51_15505

6. 3-methyl-2-oxobutanoate dehydrogenase, EC 1.2.4.4
   TPP + H+ + 3-Methyl-2-oxobutanoate ⇌ CO2 + 2-Methyl-1-hydroxypropyl-TPP  (cytosol)
   Genes: vbs:EGM51_15505

Genes: psyt:DSAG12_01122, vbs:EGM51_15505, cdc:CD196_2070

Subsystem: Valine, leucine and isoleucine degradation